oleate biosynthesis IV (anaerobic) in an organism or community that the file does not name
Subsystem of PJ (cumbof/muODE), a genome-scale metabolic model of an organism or community that the file does not name. It holds 75 reactions and 9 genes.

1. Dodecanoyl-[acyl-carrier protein]:malonyl-CoA C-acyltransferase(decarboxylating, oxoacyl- and enoyl-reducing), EC 2.3.1.85, 2.3.1.86
   H+ + NADH + (2E)-Dodecenoyl-[acp] -> NAD + Dodecanoyl-ACP  (cytosol)
   Genes: CP102285_1_1356 or CP102285_1_3381 or CP102285_1_3419 or CP102285_1_863

2. dodecanoyl-[acyl-carrier-protein]:malonyl-[acyl-carrier-protein] C-acyltransferase (decarboxylating), EC 2.3.1.85, 2.3.1.86
   H+ + Dodecanoyl-ACP + Malonyl-acyl-carrierprotein- -> CO2 + 3-oxotetradecanoyl-acp + ACP  (cytosol)
   Genes: CP102285_1_1356 or CP102285_1_2526 or CP102285_1_2679 or CP102285_1_3289 or CP102285_1_3381 or CP102285_1_3419

3. (3R)-3-Hydroxytetradecanoyl-[acyl-carrier-protein]:NADP+ oxidoreductase, EC 2.3.1.85, 2.3.1.86
   NADP + HMA <-> H+ + NADPH + 3-oxotetradecanoyl-acp  (cytosol)
   Genes: CP102285_1_1356 or CP102285_1_1955 or CP102285_1_3381 or CP102285_1_3419

4. (3R)-3-Hydroxybutanoyl-[acyl-carrier-protein] hydro-lyase, EC 4.2.1.59
   (R)-3-Hydroxybutanoyl-[acyl-carrier protein] -> H2O + But-2-enoyl-[acyl-carrier protein]  (cytosol)
   Genes: CP102285_1_353

5. Butyryl-[acyl-carrier protein]:malonyl-CoA C-acyltransferase(decarboxylating, oxoacyl- and enoyl-reducing), EC 2.3.1.85, 2.3.1.86
   H+ + NADH + But-2-enoyl-[acyl-carrier protein] -> NAD + Butyryl-ACP  (cytosol)
   Genes: CP102285_1_1356 or CP102285_1_3381 or CP102285_1_3419 or CP102285_1_863

6. butyryl-[acyl-carrier protein]:malonyl-[acyl-carrier-protein] C-acyltransferase (decarboxylating), EC 2.3.1.85, 2.3.1.86
   H+ + Butyryl-ACP + Malonyl-acyl-carrierprotein- -> CO2 + 3-Oxohexanoyl-[acp] + ACP  (cytosol)
   Genes: CP102285_1_1356 or CP102285_1_2526 or CP102285_1_2679 or CP102285_1_3289 or CP102285_1_3381 or CP102285_1_3419

7. (3R)-3-Hydroxyhexanoyl-[acyl-carrier-protein]:NADP+ oxidoreductase, EC 2.3.1.85, 2.3.1.86
   NADP + D-3-Hydroxyhexanoyl-[acp] <-> H+ + NADPH + 3-Oxohexanoyl-[acp]  (cytosol)
   Genes: CP102285_1_1356 or CP102285_1_1955 or CP102285_1_3381 or CP102285_1_3419

8. 3-hydroxyacyl-[acyl-carrier-protein] dehydratase (n-C4:0), EC 4.2.1.59
   (R)-3-Hydroxyacyl-[acyl-carrier protein] <-> H2O + But-2-enoyl-[acyl-carrier protein]  (cytosol)
   Genes: CP102285_1_353

9. (3R)-3-Hydroxybutanoyl-[acyl-carrier-protein] hydro-lyase, EC 2.3.1.85, 2.3.1.86
   D-3-Hydroxyhexanoyl-[acp] <-> H2O + (2E)-Hexenoyl-[acp]  (cytosol)
   Genes: CP102285_1_1356 or CP102285_1_3381 or CP102285_1_3419 or CP102285_1_353

10. Hexanoyl-[acyl-carrier protein]:malonyl-CoA C-acyltransferase(decarboxylating, oxoacyl- and enoyl-reducing), EC 2.3.1.85, 2.3.1.86
   H+ + NADH + (2E)-Hexenoyl-[acp] -> NAD + Hexanoyl-ACP  (cytosol)
   Genes: CP102285_1_1356 or CP102285_1_3381 or CP102285_1_3419 or CP102285_1_863

11. hexanoyl-[acyl-carrier protein]:malonyl-[acyl-carrier-protein] C-acyltransferase (decarboxylating), EC 2.3.1.85, 2.3.1.86
   H+ + Hexanoyl-ACP + Malonyl-acyl-carrierprotein- -> CO2 + 3-oxooctanoyl-acp + ACP  (cytosol)
   Genes: CP102285_1_1356 or CP102285_1_2526 or CP102285_1_2679 or CP102285_1_3289 or CP102285_1_3381 or CP102285_1_3419

12. (3R)-3-Hydroxyoctanoyl-[acyl-carrier-protein]:NADP+ oxidoreductase, EC 2.3.1.85, 2.3.1.86
   NADP + (R)-3-Hydroxyoctanoyl-[acyl-carrier protein] <-> H+ + NADPH + 3-oxooctanoyl-acp  (cytosol)
   Genes: CP102285_1_1356 or CP102285_1_1955 or CP102285_1_3381 or CP102285_1_3419

13. (3R)-3-Hydroxypalmitoyl-[acyl-carrier-protein] hydro-lyase, EC 2.3.1.85, 2.3.1.86
   R-3-hydroxypalmitoyl-acyl-carrierprotein- <-> H2O + (2E)-Hexadecenoyl-[acp]  (cytosol)
   Genes: CP102285_1_1356 or CP102285_1_3381 or CP102285_1_3419 or CP102285_1_353

14. Hexadecanoyl-[acyl-carrier protein]:malonyl-CoA C-acyltransferase(decarboxylating, oxoacyl- and enoyl-reducing), EC 2.3.1.85, 2.3.1.86
   H+ + NADH + (2E)-Hexadecenoyl-[acp] -> NAD + hexadecanoyl-acp  (cytosol)
   Genes: CP102285_1_1356 or CP102285_1_3381 or CP102285_1_3419 or CP102285_1_863

15. trans hexadecenoyl-[acp] reductase, EC 1.3.1.9
   H+ + NADH + (2E)-Hexadecenoyl-[acp] -> NAD + Palmitoyl-ACP  (cytosol)
   Genes: CP102285_1_863

16. 3-oxoacyl-[acyl-carrier-protein] synthase (n-C18:0), EC 2.3.1.179, 2.3.1.41
   H+ + Malonyl-acyl-carrierprotein- + Palmitoyl-ACP -> CO2 + ACP + 3-Oxooctadecanoyl-[acyl-carrier protein]  (cytosol)
   Genes: CP102285_1_3289

17. 3-oxoacyl-[acyl-carrier-protein] reductase (n-C18:0), EC 1.1.1.100
   H+ + NADPH + 3-Oxooctadecanoyl-[acyl-carrier protein] <-> NADP + R-3-Hydroxyoctadecanoyl-acyl-carrierprotein-  (cytosol)
   Genes: CP102285_1_1955

18. 3-hydroxyacyl-[acyl-carrier-protein] dehydratase (n-C18:0), EC 4.2.1.59
   R-3-Hydroxyoctadecanoyl-acyl-carrierprotein- -> H2O + trans-octadec-2-enoyl-[acyl-carrier protein]  (cytosol)
   Genes: CP102285_1_353

19. (3R)-3-Hydroxybutanoyl-[acyl-carrier-protein] hydro-lyase, EC 2.3.1.85, 2.3.1.86
   (R)-3-Hydroxyoctanoyl-[acyl-carrier protein] -> H2O + (2E)-Octenoyl-[acp]  (cytosol)
   Genes: CP102285_1_1356 or CP102285_1_3381 or CP102285_1_3419 or CP102285_1_353

20. Octanoyl-[acyl-carrier protein]:malonyl-CoA C-acyltransferase(decarboxylating, oxoacyl- and enoyl-reducing), EC 2.3.1.85, 2.3.1.86
   H+ + NADH + (2E)-Octenoyl-[acp] -> NAD + Octanoyl-ACP  (cytosol)
   Genes: CP102285_1_1356 or CP102285_1_3381 or CP102285_1_3419 or CP102285_1_863

21. Octanoyl-[acyl-carrier protein]:malonyl-[acyl-carrier-protein] C-acyltransferase (decarboxylating), EC 2.3.1.85, 2.3.1.86
   H+ + Octanoyl-ACP + Malonyl-acyl-carrierprotein- -> CO2 + 3-oxodecanoyl-acp + ACP  (cytosol)
   Genes: CP102285_1_1356 or CP102285_1_2526 or CP102285_1_2679 or CP102285_1_3289 or CP102285_1_3381 or CP102285_1_3419

22. (3R)-3-Hydroxydecanoyl-[acyl-carrier-protein]:NADP+ oxidoreductase, EC 2.3.1.85, 2.3.1.86
   H+ + NADPH + 3-oxodecanoyl-acp -> NADP + (R)-3-Hydroxydecanoyl-[acyl-carrier protein]  (cytosol)
   Genes: CP102285_1_1356 or CP102285_1_1955 or CP102285_1_3381 or CP102285_1_3419

23. (3R)-3-Hydroxybutanoyl-[acyl-carrier-protein] hydro-lyase, EC 2.3.1.85, 2.3.1.86
   (R)-3-Hydroxydecanoyl-[acyl-carrier protein] <-> H2O + (2E)-Decenoyl-[acp]  (cytosol)
   Genes: CP102285_1_1356 or CP102285_1_3381 or CP102285_1_3419 or CP102285_1_353

24. Decanoyl-[acyl-carrier protein]:malonyl-CoA C-acyltransferase(decarboxylating, oxoacyl- and enoyl-reducing), EC 2.3.1.85, 2.3.1.86
   H+ + NADH + (2E)-Decenoyl-[acp] -> NAD + Decanoyl-ACP  (cytosol)
   Genes: CP102285_1_1356 or CP102285_1_3381 or CP102285_1_3419 or CP102285_1_863

25. Decanoyl-[acyl-carrier protein]:malonyl-[acyl-carrier-protein] C-acyltransferase (decarboxylating), EC 2.3.1.85, 2.3.1.86
   H+ + Decanoyl-ACP + Malonyl-acyl-carrierprotein- -> CO2 + 3-oxododecanoyl-acp + ACP  (cytosol)
   Genes: CP102285_1_1356 or CP102285_1_2526 or CP102285_1_2679 or CP102285_1_3289 or CP102285_1_3381 or CP102285_1_3419

26. (3R)-3-Hydroxydodecanoyl-[acyl-carrier-protein]:NADP+ oxidoreductase, EC 2.3.1.85, 2.3.1.86
   NADP + D-3-Hydroxydodecanoyl-[acp] <-> H+ + NADPH + 3-oxododecanoyl-acp  (cytosol)
   Genes: CP102285_1_1356 or CP102285_1_1955 or CP102285_1_3381 or CP102285_1_3419

27. (3R)-3-Hydroxypalmitoyl-[acyl-carrier-protein] hydro-lyase, EC 2.3.1.85, 2.3.1.86
   HMA <-> H2O + (2E)-Tetradecenoyl-[acp]  (cytosol)
   Genes: CP102285_1_1356 or CP102285_1_3381 or CP102285_1_3419 or CP102285_1_353

28. Tetradecanoyl-[acyl-carrier protein]:malonyl-CoA C-acyltransferase(decarboxylating, oxoacyl- and enoyl-reducing), EC 2.3.1.85, 2.3.1.86
   H+ + NADH + (2E)-Tetradecenoyl-[acp] -> NAD + Myristoyl-ACP  (cytosol)
   Genes: CP102285_1_1356 or CP102285_1_3381 or CP102285_1_3419 or CP102285_1_863

29. Tetradecanoyl-[acyl-carrier protein]:malonyl-[acyl-carrier-protein] C-acyltransferase (decarboxylating), EC 2.3.1.85, 2.3.1.86
   H+ + Myristoyl-ACP + Malonyl-acyl-carrierprotein- -> CO2 + 3-oxohexadecanoyl-acp + ACP  (cytosol)
   Genes: CP102285_1_1356 or CP102285_1_2526 or CP102285_1_2679 or CP102285_1_3289 or CP102285_1_3381 or CP102285_1_3419

30. (3R)-3-Hydroxypalmitoyl-[acyl-carrier-protein]:NADP+ oxidoreductase, EC 2.3.1.85, 2.3.1.86
   NADP + R-3-hydroxypalmitoyl-acyl-carrierprotein- <-> H+ + NADPH + 3-oxohexadecanoyl-acp  (cytosol)
   Genes: CP102285_1_1356 or CP102285_1_1955 or CP102285_1_3381 or CP102285_1_3419

31. (3R)-3-Hydroxybutanoyl-[acyl-carrier protein]:NADP+ oxidoreductase, EC 2.3.1.85, 2.3.1.86
   NADP + (R)-3-Hydroxybutanoyl-[acyl-carrier protein] <-> H+ + NADPH + Acetoacetyl-ACP  (cytosol)
   Genes: CP102285_1_1356 or CP102285_1_1955 or CP102285_1_3381 or CP102285_1_3419

32. Acyl-[acyl-carrier-protein]:malonyl-[acyl-carrier-protein] C-acyltransferase (decarboxylating), EC 2.3.1.85, 2.3.1.86
   H+ + Malonyl-acyl-carrierprotein- + Acetyl-ACP -> CO2 + Acetoacetyl-ACP + ACP  (cytosol)
   Genes: CP102285_1_1356 or CP102285_1_2526 or CP102285_1_2679 or CP102285_1_3289 or CP102285_1_3381 or CP102285_1_3419

33. 4-methyl-3-oxo-hexanoyl-ACP:NADP+ oxidoreductase, EC 1.1.1.100
   H+ + NADPH + 4-methyl-3-oxo-hexanoyl-ACP <-> NADP + 4-methyl-3-hydroxy-hexanoyl-ACP  (cytosol)
   Genes: CP102285_1_1955

34. 6-methyl-3-oxo-octanoyl-ACP:NADP+ oxidoreductase, EC 1.1.1.100
   H+ + NADPH + 6-methyl-3-oxo-octanoyl-ACP <-> NADP + 6-methyl-3-hydroxy-octanoyl-ACP  (cytosol)
   Genes: CP102285_1_1955

35. 8-methyl-3-oxo-decanoyl-ACP:NADP+ oxidoreductase, EC 1.1.1.100
   H+ + NADPH + 8-methyl-3-oxo-decanoyl-ACP <-> NADP + 8-methyl-3-hydroxy-decanoyl-ACP  (cytosol)
   Genes: CP102285_1_1955

36. 10-methyl-3-oxo-dodecanoyl-ACP:NADP+ oxidoreductase, EC 1.1.1.100
   H+ + NADPH + 10-methyl-3-oxo-dodecanoyl-ACP <-> NADP + 10-methyl-3-hydroxy-dodecanoyl-ACP  (cytosol)
   Genes: CP102285_1_1955

37. 12-methyl-3-oxo-tetra-decanoyl-ACP:NADP+ oxidoreductase, EC 1.1.1.100
   H+ + NADPH + 12-methyl-3-oxo-tetra-decanoyl-ACP <-> NADP + 12-methyl-3-hydroxy-tetra-decanoyl-ACP  (cytosol)
   Genes: CP102285_1_1955

38. 14-methyl-3-oxo-hexa-decanoyl-ACP:NADP+ oxidoreductase, EC 1.1.1.100
   H+ + NADPH + 14-methyl-3-oxo-hexa-decanoyl-ACP <-> NADP + 14-methyl-3-hydroxy-hexa-decanoyl-ACP  (cytosol)
   Genes: CP102285_1_1955

39. 5-methyl-3-oxo-hexanoyl-ACP:NADP+ oxidoreductase, EC 1.1.1.100
   H+ + NADPH + 5-methyl-3-oxo-hexanoyl-ACP <-> NADP + 5-methyl-3-hydroxy-hexanoyl-ACP  (cytosol)
   Genes: CP102285_1_1955

40. 7-methyl-3-oxo-octanoyl-ACP:NADP+ oxidoreductase, EC 1.1.1.100
   H+ + NADPH + 7-methyl-3-oxo-octanoyl-ACP <-> NADP + 7-methyl-3-hydroxy-octanoyl-ACP  (cytosol)
   Genes: CP102285_1_1955

41. 9-methyl-3-oxo-decanoyl-ACP:NADP+ oxidoreductase, EC 1.1.1.100
   H+ + NADPH + 9-methyl-3-oxo-decanoyl-ACP <-> NADP + 9-methyl-3-hydroxy-decanoyl-ACP  (cytosol)
   Genes: CP102285_1_1955

42. 11-methyl-3-oxo-dodecanoyl-ACP:NADP+ oxidoreductase, EC 1.1.1.100
   H+ + NADPH + 11-methyl-3-oxo-dodecanoyl-ACP <-> NADP + 11-methyl-3-hydroxy-dodecanoyl-ACP  (cytosol)
   Genes: CP102285_1_1955

43. 13-methyl-3-oxo-tetra-decanoyl-ACP:NADP+ oxidoreductase, EC 1.1.1.100
   H+ + NADPH + 13-methyl-3-oxo-tetra-decanoyl-ACP <-> NADP + 13-methyl-3-hydroxy-tetra-decanoyl-ACP  (cytosol)
   Genes: CP102285_1_1955

44. 15-methyl-3-oxo-hexa-decanoyl-ACP:NADP+ oxidoreductase, EC 1.1.1.100
   H+ + NADPH + 15-methyl-3-oxo-hexa-decanoyl-ACP <-> NADP + 15-methyl-3-hydroxy-hexa-decanoyl-ACP  (cytosol)
   Genes: CP102285_1_1955

45. 4-methyl-3-oxo-pentanoyl-ACP:NADP+ oxidoreductase, EC 1.1.1.100
   H+ + NADPH + 4-methyl-3-oxo-pentanoyl-ACP <-> NADP + 4-methyl-3-hydroxy-pentanoyl-ACP  (cytosol)
   Genes: CP102285_1_1955

46. 6-methyl-3-oxo-heptanoyl-ACP:NADP+ oxidoreductase, EC 1.1.1.100
   H+ + NADPH + 6-methyl-3-oxo-heptanoyl-ACP <-> NADP + 6-methyl-3-hydroxy-heptanoyl-ACP  (cytosol)
   Genes: CP102285_1_1955

47. 8-methyl-3-oxo-nonanoyl-ACP:NADP+ oxidoreductase, EC 1.1.1.100
   H+ + NADPH + 8-methyl-3-oxo-nonanoyl-ACP <-> NADP + 8-methyl-3-hydroxy-nonanoyl-ACP  (cytosol)
   Genes: CP102285_1_1955

48. 10-methyl-3-oxo-undecanoyl-ACP:NADP+ oxidoreductase, EC 1.1.1.100
   H+ + NADPH + 10-methyl-3-oxo-undecanoyl-ACP <-> NADP + 10-methyl-3-hydroxy-undecanoyl-ACP  (cytosol)
   Genes: CP102285_1_1955

49. 12-methyl-3-oxo-tridecanoyl-ACP:NADP+ oxidoreductase, EC 1.1.1.100
   H+ + NADPH + 12-methyl-3-oxo-tridecanoyl-ACP <-> NADP + 12-methyl-3-hydroxy-tridecanoyl-ACP  (cytosol)
   Genes: CP102285_1_1955

50. 14-methyl-3-oxo-pentadecanoyl-ACP:NADP+ oxidoreductase, EC 1.1.1.100
   H+ + NADPH + 14-methyl-3-oxo-pentadecanoyl-ACP <-> NADP + 14-methyl-3-hydroxy-pentadecanoyl-ACP  (cytosol)
   Genes: CP102285_1_1955

51. 3-Hydroxyoctodecanoyl-ACP:NADP+ oxidoreductase, EC 1.1.1.100
   H+ + NADPH + 3-Oxooctodecanoyl-ACP <-> NADP + 3-Hydroxyoctodecanoyl-ACP  (cytosol)
   Genes: CP102285_1_1955

52. acyl-[acyl-carrier-protein]:NAD+ oxidoreductase, EC 1.3.1.9
   H+ + NADH + trans-2,3-Dehydroacyl-[acyl-carrier protein] -> NAD + Acyl-[acyl-carrier protein]  (cytosol)
   Genes: CP102285_1_863

53. (3R)-3-Hydroxypalmitoyl-[acyl-carrier protein] hydro-lyase, EC 4.2.1.59
   R-3-hydroxypalmitoyl-acyl-carrierprotein- <-> H2O + 2-Hexadecenoyl-[acyl-carrier protein]  (cytosol)
   Genes: CP102285_1_353

54. rxn07579, EC 1.3.1.9
   H+ + NADH + (2E)-Octadecenoyl-[acp] -> NAD + Stearoyl-[acyl-carrier protein]  (cytosol)
   Genes: CP102285_1_863

55. 3-oxoacyl-[acyl-carrier-protein] synthase (n-C12:1), EC 2.3.1.179, 2.3.1.41
   H+ + Malonyl-acyl-carrierprotein- + cis-dec-3-enoyl-[acyl-carrier protein] -> CO2 + ACP + 3-oxo-cis-dodec-5-enoyl-[acyl-carrier protein]  (cytosol)
   Genes: CP102285_1_3289

56. 3-oxoacyl-[acyl-carrier-protein] reductase (n-C12:1), EC 1.1.1.100
   H+ + NADPH + 3-oxo-cis-dodec-5-enoyl-[acyl-carrier protein] <-> NADP + (R)-3-hydroxy-cis-dodec-5-enoyl-[acyl-carrier protein]  (cytosol)
   Genes: CP102285_1_1955

57. 3-hydroxyacyl-[acyl-carrier-protein] dehydratase (n-C12:1), EC 4.2.1.59
   (R)-3-hydroxy-cis-dodec-5-enoyl-[acyl-carrier protein] -> H2O + trans-3-cis-5-dodecenoyl-[acyl-carrier protein]  (cytosol)
   Genes: CP102285_1_353

58. enoyl-[acyl-carrier-protein] reductase (NADH) (n-C12:1), EC 1.3.1.9
   H+ + NADH + trans-3-cis-5-dodecenoyl-[acyl-carrier protein] <-> NAD + cis-dodec-5-enoyl-[acyl-carrier protein]  (cytosol)
   Genes: CP102285_1_863

59. 3-oxoacyl-[acyl-carrier-protein] synthase (n-C14:1), EC 2.3.1.179, 2.3.1.41
   H+ + Malonyl-acyl-carrierprotein- + cis-dodec-5-enoyl-[acyl-carrier protein] -> CO2 + ACP + 3-oxo-cis-myristol-7-eoyl-[acyl-carrier protein]  (cytosol)
   Genes: CP102285_1_3289

60. 3-oxoacyl-[acyl-carrier-protein] reductase (n-C14:1), EC 1.1.1.100
   H+ + NADPH + 3-oxo-cis-myristol-7-eoyl-[acyl-carrier protein] <-> NADP + (R)-3-hydroxy-cis-myristol-7-eoyl-[acyl-carrier protein]  (cytosol)
   Genes: CP102285_1_1955

61. 3-hydroxyacyl-[acyl-carrier-protein] dehydratase (n-C14:1), EC 4.2.1.59
   (R)-3-hydroxy-cis-myristol-7-eoyl-[acyl-carrier protein] -> H2O + trans-3-cis-7-myristoleoyl-[acyl-carrier protein]  (cytosol)
   Genes: CP102285_1_353

62. enoyl-[acyl-carrier-protein] reductase (NADH) (n-C14:1), EC 1.3.1.9
   H+ + NADH + trans-3-cis-7-myristoleoyl-[acyl-carrier protein] <-> NAD + Tetradecenoyl-ACP  (cytosol)
   Genes: CP102285_1_863

63. 3-oxoacyl-[acyl-carrier-protein] synthase (n-C16:1), EC 2.3.1.179, 2.3.1.41
   H+ + Malonyl-acyl-carrierprotein- + Tetradecenoyl-ACP -> CO2 + ACP + 3-oxo-cis-palm-9-eoyl-[acyl-carrier protein]  (cytosol)
   Genes: CP102285_1_3289

64. 3-oxoacyl-[acyl-carrier-protein] reductase (n-C16:1), EC 1.1.1.100
   H+ + NADPH + 3-oxo-cis-palm-9-eoyl-[acyl-carrier protein] <-> NADP + (R)-3-hydroxy-cis-palm-9-eoyl-[acyl-carrier protein]  (cytosol)
   Genes: CP102285_1_1955

65. 3-hydroxyacyl-[acyl-carrier-protein] dehydratase (n-C16:1), EC 4.2.1.59
   (R)-3-hydroxy-cis-palm-9-eoyl-[acyl-carrier protein] -> H2O + trans-3-cis-9-palmitoleoyl-[acyl-carrier protein]  (cytosol)
   Genes: CP102285_1_353

66. enoyl-[acyl-carrier-protein] reductase (NADH) (n-C16:1), EC 1.3.1.9
   H+ + NADH + trans-3-cis-9-palmitoleoyl-[acyl-carrier protein] <-> NAD + Hexadecenoyl-ACP  (cytosol)
   Genes: CP102285_1_863

67. 3-oxoacyl-[acyl-carrier-protein] synthase (n-C18:1), EC 2.3.1.179, 2.3.1.41
   H+ + Malonyl-acyl-carrierprotein- + Hexadecenoyl-ACP -> CO2 + ACP + 3-oxo-cis-vacc-11-enoyl-[acyl-carrier protein]  (cytosol)
   Genes: CP102285_1_3289

68. 3-oxoacyl-[acyl-carrier-protein] reductase (n-C18:1), EC 1.1.1.100
   H+ + NADPH + 3-oxo-cis-vacc-11-enoyl-[acyl-carrier protein] <-> NADP + (R)-3-hydroxy-cis-vacc-11-enoyl-[acyl-carrier protein]  (cytosol)
   Genes: CP102285_1_1955

69. 3-hydroxyacyl-[acyl-carrier-protein] dehydratase (n-C18:1), EC 4.2.1.59
   (R)-3-hydroxy-cis-vacc-11-enoyl-[acyl-carrier protein] -> H2O + trans-3-cis-11-vacceoyl-[acyl-carrier protein]  (cytosol)
   Genes: CP102285_1_353

70. enoyl-[acyl-carrier-protein] reductase (NADH) (n-C18:1), EC 1.3.1.9
   H+ + NADH + trans-3-cis-11-vacceoyl-[acyl-carrier protein] <-> NAD + Octadecenoyl-ACP  (cytosol)
   Genes: CP102285_1_863

71. b-ketoacyl synthetase (Iso-C14:0), EC 2.3.1.179, 2.3.1.41
   12 H+ + 8 NADPH + 4 Malonyl-acyl-carrierprotein- + Iso-C6:0 ACP -> 4 H2O + 4 CO2 + 8 NADP + 4 ACP + Iso-C14:0 ACP  (cytosol)
   Genes: CP102285_1_3289

72. b-ketoacyl synthetase (Iso-C15:0), EC 2.3.1.179, 2.3.1.41
   12 H+ + 8 NADPH + 4 Malonyl-acyl-carrierprotein- + Iso-C7:0 ACP -> 4 H2O + 4 CO2 + 8 NADP + 4 ACP + iso-C15:0 ACP  (cytosol)
   Genes: CP102285_1_3289

73. b-ketoacyl synthetase (C15:0), EC 2.3.1.179, 2.3.1.41
   15 H+ + 10 NADPH + 5 Malonyl-acyl-carrierprotein- + Fatty Acid (n-C5:0 ACP) -> 5 H2O + 5 CO2 + 10 NADP + 5 ACP + pentadecanoyl-ACP (n-C15:0ACP)  (cytosol)
   Genes: CP102285_1_3289

74. b-ketoacyl synthetase (Iso-C16:0), EC 2.3.1.179, 2.3.1.41
   15 H+ + 10 NADPH + 5 Malonyl-acyl-carrierprotein- + Iso-C6:0 ACP -> 5 H2O + 5 CO2 + 10 NADP + 5 ACP + Iso-C16:0 ACP  (cytosol)
   Genes: CP102285_1_3289

75. b-ketoacyl synthetase (C17:0), EC 2.3.1.179, 2.3.1.41
   18 H+ + 12 NADPH + 6 Malonyl-acyl-carrierprotein- + Fatty Acid (n-C5:0 ACP) -> 6 H2O + 6 CO2 + 12 NADP + 6 ACP + heptadecanoyl-ACP (n-C17:0ACP)  (cytosol)
   Genes: CP102285_1_3289